One subsystem of Gluconobacter oxydans 621H SEED model (ModelSEED/ProjectNotebooks), a genome-scale metabolic model of Gluconobacter oxydans 621H: 14 reactions and 9 genes.

reaction | equation | compartment | EC | gene rule | PMID
Adenosine ribohydrolase | H2O + Adenosine ⇌ D-Ribose + Adenine | cytosol | 3.2.2.1 | peg.920 | -
Inosine ribohydrolase | H2O + Inosine ⇌ D-Ribose + HYXN | cytosol | 3.2.2.1 | peg.920 | -
Guanosine ribohydrolase | H2O + Guanosine ⇌ D-Ribose + Guanine | cytosol | 3.2.2.1 | peg.920 | -
Xanthosine ribohydrolase | H2O + Xanthosine ⇌ D-Ribose + XAN | cytosol | 3.2.2.1 | peg.920 | -
Guanine aminohydrolase | H2O + H+ + Guanine → NH3 + XAN | cytosol | 3.5.4.3 | peg.871 | -
IMP:L-aspartate ligase (GDP-forming) | GTP + L-Aspartate + IMP → Phosphate + GDP + 2 H+ + Adenylosuccinate | cytosol | 6.3.4.4 | peg.1398 | -
N6-(1,2-Dicarboxyethyl)AMP AMP-lyase | Adenylosuccinate ⇌ AMP + Fumarate | cytosol | 4.3.2.2 | peg.2233 | -
ATP:AMP phosphotransferase | ATP + dAMP ⇌ ADP + dADP | cytosol | 2.7.4.3 | peg.343 | -
Deoxyadenosine aminohydrolase | H2O + H+ + Deoxyadenosine → NH3 + Deoxyinosine | cytosol | 3.5.4.4 | peg.1387 | -
IMP:NAD+ oxidoreductase | H2O + NAD + IMP ⇌ NADH + H+ + XMP | cytosol | 1.1.1.205 | peg.2199 | -
Xanthosine-5'-phosphate:L-glutamine amido-ligase (AMP-forming) | H2O + ATP + L-Glutamine + XMP → PPi + AMP + L-Glutamate + H+ + GMP | cytosol | 6.3.5.2 | peg.1887 | -
Adenosine aminohydrolase | H2O + H+ + Adenosine → NH3 + Inosine | cytosol | 3.5.4.4 | peg.1387 | -
ATP:AMP phosphotransferase | ATP + AMP ⇌ 2 ADP | cytosol | 2.7.4.3 | peg.343 | -
ATP:nucleoside-diphosphate phosphatransferase | ATP + GDP ⇌ ADP + GTP | cytosol | 2.7.4.6 | peg.1866 | -

Genes: peg.920, peg.1398, peg.1887, peg.2233, peg.871, peg.343, peg.1387, peg.2199, peg.1866

Subsystem: Purine conversions